Lactobacillus salivarius cp400 (Tjmoutinho/Lactobacillus), a genome-scale metabolic model of Ligilactobacillus salivarius cp400: subsystems with one or two reactions
The model file names no subsystems; reactions are grouped by the subsystem or pathway that their identifiers have in BiGG, VMH, KEGG or MetaCyc, so a group may be only a fragment of its pathway.

- H2O + LacCer <=> Galactose + Glucocerebroside in the cytosol. beta-D-Galactosyl-1,4-beta-D-glucosylceramide galactohydrolase (EC 3.2.1.23), encoded by 1273133_._3_._peg_._1538.
- H2O + LacCer <=> beta D-Galactose + Glucocerebroside in the cytosol. beta-D-Galactosyl-1,4-beta-D-glucosylceramide galactohydrolase (EC 3.2.1.23), encoded by 1273133_._3_._peg_._1538.
Subsystem: Sphingolipid metabolism

- NADP + (S)-3-Hydroxybutyryl-CoA <=> NADPH + H+ + Acetoacetyl-CoA in the cytosol. (S)-3-Hydroxybutanoyl-CoA:NADP+ oxidoreductase (EC 1.1.1.157), encoded by 1273133_._3_._peg_._182 or 1273133_._3_._peg_._182.
- H+ + 4-Carboxymuconolactone => CO2 + 3-oxoadipate-enol-lactone in the cytosol. 4-Carboxymuconolactone carboxy-lyase (EC 4.1.1.44), encoded by 1273133_._3_._peg_._190.
Subsystem: Benzoate degradation

- H2O + NAD + trans-2-Methyl-5-isopropylhexa-2,5-dienal <=> NADH + 2 H+ + trans-2-Methyl-5-isopropylhexa-2,5-dienoic acid in the cytosol. trans-2-Methyl-5-isopropylhexa-2,5-dienal dehydrogenase (EC 1.2.1.-), encoded by 1273133_._3_._peg_._893.
- H2O + NAD + cis-2-Methyl-5-isopropylhexa-2,5-dienal <=> NADH + 2 H+ + cis-2-Methyl-5-isopropylhexa-2,5-dienoic acid in the cytosol. cis-2-Methyl-5-isopropylhexa-2,5-dienal dehydrogenase (EC 1.2.1.-), encoded by 1273133_._3_._peg_._893.
Subsystem: Limonene and pinene degradation

- S-Ribosylhomocysteine => Homocysteine + 4-5-dihydroxy-2-3-pentanedione in the cytosol. S-ribosylhomocysteine lyase (EC 4.4.1.21), encoded by 1273133_._3_._peg_._280.
Subsystem: S-adenosyl-L-methionine cycle I

- Glycerol-3-phosphate + Ubiquinone-8 => Glycerone-phosphate + Ubiquinol-8 in the cytosol. sn-glycerol 3-phosphate:ubiquinone-8 oxidoreductase (EC 1.1.5.3, 1.1.99.5), encoded by 1273133_._3_._peg_._207.
- Glycerol-3-phosphate + 2-Demethylmenaquinone 8 => Glycerone-phosphate + 2-Demethylmenaquinol 8 in the cytosol. anaerobic glycerol-3-phosphate dehydrogenase (EC 1.1.5.3, 1.1.99.5), encoded by 1273133_._3_._peg_._207.
Subsystem: glycerol-3-phosphate to cytochrome bo oxidase electron transfer

- H2O + PPi => 2 Phosphate + H+ in the cytosol. diphosphate phosphohydrolase (EC 3.6.1.1), encoded by 1273133_._3_._peg_._553.
Subsystem: (aminomethyl)phosphonate degradation

- H2O + N-Acetyl-beta-alanine <=> Acetate + beta-Alanine in the cytosol. N-Acetyl-beta-alanine amidohydrolase (EC 3.5.1.21), encoded by 1273133_._3_._peg_._1590.
- beta-Alanyl-CoA <=> NH3 + Acrylyl-CoA in the cytosol. beta-alanyl-CoA ammonia-lyase (acryloyl-CoA-forming) (EC 4.3.1.6), encoded by 1273133_._3_._peg_._1654 or 1273133_._3_._peg_._899.
Subsystem: beta-Alanine metabolism

- CTP + Ciliatine <=> PPi + H+ + CMPciliatine in the cytosol. CTP:ethanolamine-phosphate cytidylyltransferase (EC 2.7.7.14), encoded by 1273133_._3_._peg_._2013.
Subsystem: Phosphonate and phosphinate metabolism

- D-Mucic acid => H2O + 5-Dehydro-4-deoxy-D-glucarate in the cytosol. galactarate hydro-lyase (5-dehydro-4-deoxy-D-glucarate-forming) (EC 4.2.1.42), encoded by 1273133_._3_._peg_._1002.
- Phosphate + H+ + GDP-L-galactose <=> GDP + L-Galactose 1-phosphate in the cytosol. rxn07493 (EC 2.7.7.-, 2.7.7.69), encoded by 1273133_._3_._peg_._1422.
Subsystem: Ascorbate and aldarate metabolism

- NAD + 2-Deoxy-D-gluconate <=> NADH + H+ + 3-Dehydro-2-deoxy-D-gluconate in the cytosol. 2-deoxy-D-gluconate 3-dehydrogenase (EC 1.1.1.125), encoded by 1273133_._3_._peg_._145.
Subsystem: 2-deoxy-D-glucose 6-phosphate degradation

- H2O + Inositol 1-phosphate => Phosphate + L-Inositol in the cytosol. 1D-myo-Inositol 1-phosphate phosphohydrolase (EC 3.1.3.25), encoded by 1273133_._3_._peg_._1084.
- H2O + Inositol 4-phosphate => Phosphate + L-Inositol in the cytosol. 1D-myo-Inositol 4-phosphate phosphohydrolase (EC 3.1.3.25), encoded by 1273133_._3_._peg_._1084.
Subsystem: Inositol phosphate metabolism

- H2O + NAD + beta-Alanopine <=> NADH + Pyruvate + H+ + beta-Alanine in the cytosol. N-(D-1-carboxyethyl)-beta-alanine:NAD+ oxidoreductase (beta-alanine-forming) (EC 1.5.1.26), encoded by 1273133_._3_._peg_._1425.
Subsystem: pyruvate fermentation to opines

- H2O + 2 H+ + Citrulline <=> CO2 + NH3 + Ornithine in the cytosol. L-Citrulline N5-carbamoyldihydrolase (EC 3.5.1.20), encoded by 1273133_._3_._peg_._134 or 1273133_._3_._peg_._1962 or 1273133_._3_._peg_._2070.
Subsystem: L-proline biosynthesis II (from arginine)

- UDP-N-acetyl-D-mannosamine + Undecaprenyl diphospho N-acetyl-glucosamine <=> UDP + N-Acetyl-beta-D-mannosaminyl-1,4-N-acetyl-D- glucosaminyldiphosphoundecaprenol in the cytosol. UDP-N-acetyl-D-mannosamine:N-acetyl-beta-D-glucosaminyldiphosphoundecaprenol beta-1,4-N-acetylmannosaminyltransferase (EC 2.4.1.187), encoded by 1273133_._3_._peg_._1525.
Subsystem: poly(ribitol phosphate) wall teichoic acid biosynthesis I (B. subtilis)

- 2 Sucrose <=> D-Glucose + 1F-beta-D-Fructosylsucrose in the cytosol. sucrose:sucrose 1'-beta-D-fructosyltransferase (EC 2.4.1.99), encoded by 1273133_._3_._peg_._1524.
Subsystem: fructan biosynthesis

- Glycerol [cytosol] <=> Glycerol [extracellular]. glycerol transport in/out via diffusion reversible, encoded by 1273133_._3_._peg_._1498 or 1273133_._3_._peg_._206 or 1273133_._3_._peg_._469.
Subsystem: glycerol degradation I

- ATP + Dephospho-CoA <=> Adenine + 2'-(5''-triphosphoribosyl)-3'-dephospho-CoA in the cytosol. ATP:3'-dephospho-CoA 5-triphosphoribosyltransferase (EC 2.4.2.52, 2.7.8.25), encoded by 1273133_._3_._peg_._1683.
Subsystem: citrate lyase activation

- NADH + FMN + 2 H+ => NAD + FMNH2 in the cytosol. FMNH2:NAD+ oxidoreductase (EC 1.5.1.-, 1.5.1.29, 1.5.1.39), encoded by 1273133_._3_._peg_._1700 or 1273133_._3_._peg_._1701.
Subsystem: Butirosin and neomycin biosynthesis

- L-Arginine + Glyceraldehyde3-phosphate <=> Phosphate + H+ + L-N2-(2-Carboxyethyl)arginine in the cytosol. rxn03762 (EC 2.5.1.66), encoded by 1273133_._3_._peg_._1692 or 1273133_._3_._peg_._2000.
Subsystem: Clavulanic acid biosynthesis

- ATP + Riboflavin <=> ADP + FMN + H+ in the cytosol. ATP:riboflavin 5'-phosphotransferase (EC 2.7.1.26), encoded by 1273133_._3_._peg_._394 and 1273133_._3_._peg_._394.
- ATP + FMN => PPi + FAD in the cytosol. ATP:FMN adenylyltransferase (EC 2.7.7.2), encoded by 1273133_._3_._peg_._394 and 1273133_._3_._peg_._394.
Subsystem: Riboflavin metabolism

- H2O + Benzamide => NH3 + Benzoate in the cytosol. Acylamide aminohydrolase (EC 3.5.1.4), encoded by 1273133_._3_._peg_._1170.
- H2O + 4-Nitrophenyl phosphate => Phosphate + PNP in the cytosol. 4-Nitrophenyl phosphate phosphohydrolase (EC 3.1.3.1, 3.1.3.2, 3.1.3.41), encoded by 1273133_._3_._peg_._1039.
Subsystem: Aminobenzoate degradation

- NADP + 3-Hydroxybutanoyl-CoA <=> NADPH + 2 H+ + Acetoacetyl-CoA in the cytosol. (S)-3-Hydroxybutanoyl-CoA:NADP+ oxidoreductase (EC 1.1.1.157, 1.1.1.36), encoded by 1273133_._3_._peg_._182.
Subsystem: acetyl-CoA fermentation to butanoate II

- H2O + Acetyl-CoA + Acetoacetyl-CoA => CoA + H+ + HMG-CoA in the cytosol. acetyl-CoA:acetoacetyl-CoA C-acetyltransferase (thioester-hydrolysing, carboxymethyl-forming) (EC 2.3.3.10, 4.1.3.5), encoded by 1273133_._3_._peg_._343.
Subsystem: Synthesis and degradation of ketone bodies

- CMP + 2 H+ + Plasmenylethanolamine <=> CDPethanolamine + 1-Alkenyl-2-acylglycerol in the cytosol. rxn07261 (EC 2.7.8.1), encoded by 1273133_._3_._peg_._681.
- CDPethanolamine + 1-Alkyl-2-acylglycerol <=> CMP + 2 H+ + 1-Alkyl-2-acylglycerophosphoethanolamine in the cytosol. CDPethanolamine:1-alkyl-2-acylglycerol ethanolaminephosphotransferase (EC 2.7.8.1), encoded by 1273133_._3_._peg_._681.
Subsystem: Ether lipid metabolism

- ATP + Lipoate <=> PPi + Lipoyl-AMP in the cytosol. ATP:lipoate adenylyltransferase (EC 2.7.7.63), encoded by 1273133_._3_._peg_._161.
Subsystem: Lipoic acid metabolism

- UDP-galactose + Undecaprenylphosphate <=> UMP + alpha-D-Galactosyl-diphosphoundecaprenol in the cytosol. UDP galactose:undecaprenyl-phosphate galactose phosphotransferase (EC 2.7.8.6), encoded by 1273133_._3_._peg_._1628.
Subsystem: succinoglycan biosynthesis

- H2O + GTP => Formate + H+ + 7,8-Dihydroneopterin 3'-triphosphate in the cytosol. GTP 7,8-8,9-dihydrolase (EC 3.5.4.16), encoded by 1273133_._3_._peg_._636.
- 1-4-Dihydroxy-2-naphthoate + Farnesylfarnesylgeraniol => CO2 + PPi + 2-Demethylmenaquinol 8 in the cytosol. 1,4-dihydroxy-2-naphthoate octaprenyltransferase (EC 2.5.1.74), no gene assigned.
Subsystem: superpathway of chorismate metabolism

- H2O + NAD + 1-Hydroxy-2-naphthaldehyde <=> NADH + 2 H+ + 1-Hydroxy-2-naphthoate in the cytosol. rxn03921 (EC 1.2.1.-), encoded by 1273133_._3_._peg_._893.
- H2O + NAD + o-Formylbenzoic acid <=> NADH + 2 H+ + Phthalate in the cytosol. 2-formylbenzoate:NAD+ oxidoreductase (EC 1.2.1.78), encoded by 1273133_._3_._peg_._893.
Subsystem: Polycyclic aromatic hydrocarbon degradation

- 2-Oxo-6-aminocaproate => H2O + H+ + delta1-Piperideine-2-carboxylate in the cytosol. 6-Amino-2-oxohexanoate cyclation, no gene assigned.
- H2O + NADP + Lysopine <=> NADPH + Pyruvate + L-Lysine + H+ in the cytosol. N2-(D-1-carboxylethyl)-L-lysine:NADP+ oxidoreductase (L-lysine-forming) (EC 1.5.1.16), encoded by 1273133_._3_._peg_._1527.
Subsystem: Lysine degradation

- NAD + trans-3-Chloro-2-propene-1-ol <=> NADH + H+ + 3-Chloroallyl aldehyde in the cytosol. trans-3-Chloro-2-propene-1-ol:NAD+ oxidoreductase (EC 1.1.1.1), encoded by 1273133_._3_._peg_._1213 or 1273133_._3_._peg_._1393 or 1273133_._3_._peg_._29.
- NAD + cis-3-Chloro-2-propene-1-ol <=> NADH + H+ + cis-3-Chloroallyl aldehyde in the cytosol. cis-3-Chloro-2-propene-1-ol:NAD+ oxidoreductase (EC 1.1.1.1), encoded by 1273133_._3_._peg_._1213 or 1273133_._3_._peg_._1393 or 1273133_._3_._peg_._29.
Subsystem: Chloroalkane and chloroalkene degradation

- S-Adenosyl-L-methionine + Apigenin <=> S-Adenosyl-homocysteine + H+ + Acacetin in the cytosol. S-Adenosyl-L-methionine:5,7,4'-trihydroxyflavone 4'-O-methyltransferase (EC 2.1.1.75), encoded by 1273133_._3_._peg_._652.
Subsystem: Flavone and flavonol biosynthesis

- ACTN <=> (S)-Acetoin in the cytosol. (R)-Acetoin racemase (EC 5.1.2.4), encoded by 1273133_._3_._peg_._127.
Subsystem: Butanoate metabolism

- Isopentenyldiphosphate + Farnesyldiphosphate => PPi + H+ + trans,trans,cis-Geranylgeranyl diphosphate in the cytosol. Farnesyl diphosphate:Isopentenyl diphosphate farnesyl cistransferase (EC 2.5.1.-), encoded by 1273133_._3_._peg_._382.
Subsystem: rubber biosynthesis

- H2O + NADP + Nitrite <=> NADPH + H+ + Nitrate in the cytosol. nitrite:NADP+ oxidoreductase (EC 1.7.1.2, 1.7.1.3), encoded by 1273133_._3_._peg_._314.
Subsystem: Nitrogen metabolism

- DMAPP + Leachianone G <=> PPi + H+ + Sophoraflavanone G in the cytosol. dimethylallyl-diphosphate:leachianone-G 2''-dimethylallyltransferase (EC 2.5.1.71), encoded by 1273133_._3_._peg_._373.
Subsystem: sophoraflavanone G biosynthesis

- NAD + Galactitol 1-phosphate <=> NADH + L-Tagatose 6-phosphate in the cytosol. galactitol-1-phosphate:NAD+ oxidoreductase (EC 1.1.1.251), encoded by 1273133_._3_._peg_._1149 or 1273133_._3_._peg_._1150.
Subsystem: galactitol degradation

- Phosphoenolpyruvate + Glycerone <=> Pyruvate + Glycerone-phosphate in the cytosol. Phosphoenolpyruvate:glycerone phosphotransferase (EC 2.7.1.121), encoded by 1273133_._3_._peg_._468 or 1273133_._3_._peg_._468 or 1273133_._3_._peg_._467 or 1273133_._3_._peg_._466.
Subsystem: glycerol degradation V

- NAD + 6-Phospho-D-gluconate <=> NADH + CO2 + D-Ribulose5-phosphate in the cytosol. rxn11040 (EC 1.1.1.343, 1.1.1.44), encoded by 1273133_._3_._peg_._631.
Subsystem: heterolactic fermentation

- ADP [cytosol] + Phosphate [cytosol] + 4 H+ [extracellular] <=> H2O [cytosol] + ATP [cytosol] + 3 H+ [cytosol]. F(1)-ATPase (EC 3.6.3.14, 7.1.2.2), encoded by 1273133_._3_._peg_._1687 and 1273133_._3_._peg_._1688 and 1273133_._3_._peg_._1689 and 1273133_._3_._peg_._1690 and 1273133_._3_._peg_._1691.
Subsystem: ATP biosynthesis

- L-Malate <=> H2O + Fumarate in the cytosol. (S)-malate hydro-lyase (fumarate-forming) (EC 4.2.1.2), encoded by 1273133_._3_._peg_._1044.
Subsystem: Citrate cycle (TCA cycle)

- CTP + KDO => PPi + H+ + CMP-KDO in the cytosol. CTP:3-deoxy-D-manno-octulosonate cytidylyltransferase (EC 2.7.7.38), encoded by 1273133_._3_._peg_._383.
Subsystem: Lipopolysaccharide biosynthesis

- D-Lactate + Ubiquinone-8 => Pyruvate + Ubiquinol-8 in the cytosol. D-lactate dehydrogenase (EC 1.1.-.-, 1.1.2.4, 1.1.5.-), encoded by 1273133_._3_._peg_._41 or 1273133_._3_._peg_._896.
Subsystem: superpathway of methylglyoxal degradation

- NADH + H+ + Ubiquinone-8 => NAD + Ubiquinol-8 in the cytosol. dihydronicotinamide adenine dinucleotide-coenzyme Q reductase (EC 1.6.5.2, 1.6.5.3, 1.6.5.9), encoded by 1273133_._3_._peg_._1157 or 1273133_._3_._peg_._1567 or 1273133_._3_._peg_._184.
Subsystem: aerobic respiration I (cytochrome c)

- H2O + 3-Ketolactose <=> beta-D-Glucose + 3-Keto-beta-D-galactose in the cytosol. 3-Ketolactose galactohydrolase (EC 3.2.1.23), encoded by 1273133_._3_._peg_._1538.
Subsystem: lactose degradation II

- NAD + (Hydroxymethylphenyl)succinyl-CoA <=> NADH + H+ + Benzoylsuccinyl-CoA in the cytosol. (3S)-3-Hydroxyacyl-CoA:NAD+ oxidoreductase (EC 1.1.1.35), encoded by 1273133_._3_._peg_._182.
Subsystem: Toluene degradation

- Isopenicillin N <=> Penicillin N in the cytosol. rxn02896 (EC 5.1.1.17), encoded by 1273133_._3_._peg_._1737.
Subsystem: Penicillin and cephalosporin biosynthesis

- Violaxanthin <=> Neoxanthin in the cytosol. violaxanthin-neoxanthin isomerase (epoxide-opening) (EC 5.3.99.9), encoded by 1273133_._3_._peg_._1226 or 1273133_._3_._peg_._1518 or 1273133_._3_._peg_._1707 or 1273133_._3_._peg_._962.
- 9'-cis-Neoxanthin <=> 9-cis-Violaxanthin in the cytosol. violaxanthin-neoxanthin isomerase (epoxide-opening) (EC 5.3.99.9), encoded by 1273133_._3_._peg_._1226 or 1273133_._3_._peg_._1518 or 1273133_._3_._peg_._1707 or 1273133_._3_._peg_._962.
Subsystem: Carotenoid biosynthesis

- (Z)-Phenylacetaldehyde oxime <=> H2O + Benzyl cyanide in the cytosol. (Z)-phenylacetaldehyde-oxime hydro-lyase (EC 4.99.1.7), encoded by 1273133_._3_._peg_._1931.
Subsystem: Cyanoamino acid metabolism

- H2O + ATP + Selenide <=> Phosphate + AMP + 2 H+ + Selenophosphate in the cytosol. ATP:selenide, water phosphotransferase (EC 2.7.9.3), encoded by 1273133_._3_._peg_._1747 or 1273133_._3_._peg_._1748.
Subsystem: Selenocompound metabolism

- NADH + H+ + Chloral hydrate <=> H2O + NAD + Trichloroethanol in the cytosol. Trichloroethanol:NAD+ oxidoreductase (EC 1.1.1.1), encoded by 1273133_._3_._peg_._1213 or 1273133_._3_._peg_._1393 or 1273133_._3_._peg_._29.
Subsystem: Metabolism of xenobiotics by cytochrome P450

- CMP-N-acetylneuraminate + GM3 <=> CMP + H+ + GD3 in the cytosol. CMP-N-acetylneuraminate:alpha-N-acetylneuraminyl-2,3-beta-D-galactoside alpha-2,8-N-acetylneuraminyltransferase (EC 2.4.99.8), encoded by 1273133_._3_._peg_._353.
- H2O + GM1 <=> Galactose + GM2 in the cytosol. D-Galactosyl-N-acetyl-D-galactosaminyl-(N-acetylneuraminyl)-D- galactosyl-D-glucosylceramide galactohydrolase (EC 3.2.1.23), encoded by 1273133_._3_._peg_._1538.
Subsystem: Glycosphingolipid biosynthesis - ganglio series

- Homocysteine + S-Methyl-L-methionine <=> 2 L-Methionine + H+ in the cytosol. S-methylmethionine homocysteine transmethylase (EC 2.1.1.10), encoded by 1273133_._3_._peg_._1238.
Subsystem: L-methionine salvage from L-homocysteine

- NADPH + H+ + N2-Acetyl-L-aminoadipyl-delta-phosphate => NADP + Phosphate + N2-Acetyl-L-aminoadipate semialdehyde in the cytosol. rxn04658 (EC 1.2.1.-), encoded by 1273133_._3_._peg_._893.
Subsystem: L-lysine biosynthesis V

- PRPP + 5-FU <=> PPi + 5-Fluorouridine monophosphate in the cytosol. 5-fluorouridine monophosphate:diphosphate phospho-alpha-D-ribosyl-transferase (EC 2.4.2.10), encoded by 1273133_._3_._peg_._1069.
- H2O + H+ + 5'-Deoxy-5-fluorocytidine <=> NH3 + Doxifluridine in the cytosol. 5'-deoxy-5-fluorocytidine aminohydrolase (EC 3.5.4.5), encoded by 1273133_._3_._peg_._350.
Subsystem: Drug metabolism - other enzymes

- H2O + Acrylamide => NH3 + Acrylate in the cytosol. AMID5 (EC 3.5.1.4), encoded by 1273133_._3_._peg_._1170.
Subsystem: Styrene degradation

- CO2 + 2-Oxobutyrate <=> H+ + Methyloxaloacetate in the cytosol. methyloxaloacetate carboxy-lyase (2-oxobutanoate-forming) (EC 4.1.1.3), encoded by 1273133_._3_._peg_._1400.
Subsystem: C5-Branched dibasic acid metabolism

- O2 + 2 p-hydroxyphenylpyruvate <=> 2 CO2 + 2 4-Hydroxyphenylacetate in the cytosol. 4-Hydroxyphenylpyruvate:oxygen oxidoreductase (decarboxylating) (EC 1.2.3.13), encoded by 1273133_._3_._peg_._752 or 1273133_._3_._peg_._908.
- NAD + 3,4-Dihydroxyphenylethyleneglycol <=> NADH + H+ + 3,4-Dihydroxymandelaldehyde in the cytosol. 3,4-Dihydroxyphenylethyleneglycol:NAD+ oxidoreductase (EC 1.1.1.1), encoded by 1273133_._3_._peg_._1213 or 1273133_._3_._peg_._1393 or 1273133_._3_._peg_._29.
Subsystem: Tyrosine metabolism

- ATP + Sedoheptulose7-phosphate <=> ADP + H+ + Sedoheptulose 1,7-bisphosphate in the cytosol. ATP:Sedoheptulose 7-phosphate 1-phosphotransferase (EC 2.7.1.11), encoded by 1273133_._3_._peg_._590 or (1273133_._3_._peg_._1966 or 1273133_._3_._peg_._456).
Subsystem: sedoheptulose bisphosphate bypass

- dTDP-4-amino-4,6-dideoxy-D-glucose <=> NH3 + dTDP-3-oxo-4,6-dideoxy-D-glucose in the cytosol. dTDP-4-amino-4,6-dideoxy-D-glucose ammonia-lyase(dTDP-3-oxo-4,6-dideoxy-D-glucose-forming) (EC 4.3.1.-), encoded by 1273133_._3_._peg_._1955 or 1273133_._3_._peg_._1956.
Subsystem: Polyketide sugar unit biosynthesis

- NADP + D-glucose-6-phosphate <=> NADPH + H+ + 6-phospho-D-glucono-1-5-lactone in the cytosol. D-glucose-6-phosphate:NADP+ 1-oxidoreductase (EC 1.1.1.363, 1.1.1.49), encoded by 1273133_._3_._peg_._401.
Subsystem: pentose phosphate pathway (oxidative branch) I

- 3 S-Adenosyl-L-methionine <=> 4 H+ + 3 5-Methylthioadenosine + Nicotianamine in the cytosol. S-adenosyl-L-methionine:S-adenosyl-L-methionine 3-amino-3-carboxypropyltransferase (EC 2.5.1.43), encoded by 1273133_._3_._peg_._1219.
Subsystem: 2'-deoxymugineic acid phytosiderophore biosynthesis

- D-Arabinonate <=> H2O + 2-Dehydro-3-deoxy-D-xylonate in the cytosol. D-Arabinonate hydro-lyase (EC 4.2.1.5), encoded by 1273133_._3_._peg_._457.
Subsystem: superpathway of pentose and pentitol degradation

- NAD + CoA + 3MOP => NADH + CO2 + 2-Methylbutyryl-CoA in the cytosol. (S)-3-methyl-2-oxopentanoate:NAD+ 2-oxidoreductase (CoA-methylbutanoylating) (EC 1.2.1.-, 1.2.1.25), no gene assigned.
Subsystem: L-isoleucine degradation I

- NAD + CoA + 4MOP => NADH + CO2 + Isovaleryl-CoA in the cytosol. 4-methyl-2-oxopentanoate:NAD+ oxidoreductase (CoA-mehtylpropanoylating) (EC 1.2.1.25), no gene assigned.
Subsystem: L-leucine degradation I

- UDP-N-acetylglucosamine + Undecaprenylphosphate => UMP + Undecaprenyl diphospho N-acetyl-glucosamine in the cytosol. UDP-N-acetyl-D-glucosamine:undecaprenyl-phosphate N-acetyl-D-glucosamine phosphotransferase (EC 2.7.8.33), no gene assigned.
Subsystem: enterobacterial common antigen biosynthesis

- NADP + 2 PPi + H+ + Supraene => NADPH + 2 Farnesyldiphosphate in the cytosol. Squalene synthase (EC 2.5.1.21), no gene assigned.
Subsystem: superpathway of ergosterol biosynthesis I